One subsystem of KBase model GCF_000014045.1, a genome-scale metabolic model of Roseobacter denitrificans OCh 114: 8 reactions and 8 genes.
The model file names no subsystems; reactions are grouped by the subsystem or pathway that their identifiers have in BiGG, VMH, KEGG or MetaCyc, so a group may be only a fragment of its pathway.

1. pyridoxine 5'-phosphate synthase, EC 2.6.99.2
   1-deoxy-D-xylulose5-phosphate + 3-Amino-2-oxopropyl phosphate => 2 H2O + Phosphate + H+ + Pyridoxine phosphate  (cytosol)
   Genes: RD1_RS06290

2. Pyridoxine 5-phosphate:oxygen oxidoreductase (deaminating), EC 1.4.3.5
   O2 + Pyridoxine phosphate => Pyridoxal phosphate + H2O2  (cytosol)
   Genes: RD1_RS14680

3. D-erythrose 4-phosphate:NAD+ oxidoreductase, EC 1.2.1.72
   H2O + NAD + D-Erythrose4-phosphate => NADH + 2 H+ + 4-Phosphoerythronate  (cytosol)
   Genes: RD1_RS11020 and RD1_RS13265 and RD1_RS13735

4. Pyridoxamine-5'-phosphate:oxygen oxidoreductase (deaminating), EC 1.4.3.5
   H2O + O2 + Pyridoxamine phosphate => NH3 + Pyridoxal phosphate + H2O2  (cytosol)
   Genes: RD1_RS14680

5. NAD-dependent threonine 4-phosphate dehydrogenase, EC 1.1.1.262
   NAD + 4-(Phosphonooxy)-threonine <=> NADH + H+ + 2-Amino-3-oxo-4-phosphonooxybutyrate  (cytosol)
   Genes: RD1_RS14355

6. O-Phospho-4-hydroxy-L-threonine phospho-lyase (adding water), EC 4.2.3.1
   H2O + 4-(Phosphonooxy)-threonine => Phosphate + 4-Hydroxy-L-threonine  (cytosol)
   Genes: RD1_RS09890

7. O-Phospho-4-hydroxy-L-threonine:2-oxoglutarate aminotransferase, EC 2.6.1.52
   2-Oxoglutarate + 4-(Phosphonooxy)-threonine <=> L-Glutamate + 2-Oxo-3-hydroxy-4-phosphobutanoate  (cytosol)
   Genes: RD1_RS00900

8. Pyridoxal 5-phosphate synthase
   L-Glutamine + Glyceraldehyde3-phosphate + D-Ribulose5-phosphate => 3 H2O + Phosphate + Pyridoxal phosphate + L-Glutamate + H+  (cytosol)

Subsystem: Vitamin B6 metabolism